Shewanella frigidimarina NCIMB 400 SEED model (ModelSEED/ProjectNotebooks): Sialic Acid Metabolism
Organism: Shewanella frigidimarina NCIMB 400
4 reactions and 4 genes.

1. Acetyl-CoA:D-glucosamine-1-phosphate N-acetyltransferase, EC 2.3.1.157
   Acetyl-CoA + D-Glucosamine1-phosphate => CoA + H+ + N-Acetyl-D-glucosamine1-phosphate  (cytosol)
   Genes: peg.3853

2. UTP:N-acetyl-alpha-D-glucosamine-1-phosphate uridylyltransferase, EC 2.7.7.23
   UTP + N-Acetyl-D-glucosamine1-phosphate <=> PPi + UDP-N-acetylglucosamine  (cytosol)
   Genes: peg.3853

3. D-Glucosamine 1-phosphate 1,6-phosphomutase, EC 5.4.2.10
   D-Glucosamine1-phosphate <=> D-Glucosamine phosphate  (cytosol)
   Genes: (peg.2709) or (peg.938)

4. CTP:N-acylneuraminate cytidylyltransferase, EC 2.7.7.43
   CTP + Neu5Ac => PPi + CMP-N-acetylneuraminate  (cytosol)
   Genes: peg.2725

Genes: peg.3853, peg.2709, peg.938, peg.2725